Homologous recombination - Corynebacterium diphtheriae CDCE 8392
KEGG pathway cdd03440
Organism: Corynebacterium diphtheriae CDCE 8392 (Prokaryotes > Bacteria > Actinomycetota > Corynebacterium)
Derived from the reference map by orthology, which does not show that the pathway is active here.
Class: Genetic Information Processing > Replication and repair

## Genes
CDCE8392_1699: putative single-strand binding protein [K03111]
ssb1 (CDCE8392_2181): single-stranded DNA-binding protein [K03111]
recF (CDCE8392_0003): recombination protein F [K03629]
recO (CDCE8392_1609): DNA repair protein [K03584]
recR (CDCE8392_0217): recombination protein RecR [K06187]
recA (CDCE8392_1369): recombinase [K03553]
polA (CDCE8392_1048): DNA polymerase I [K02335; EC 2.7.7.7]
ruvA (CDCE8392_1274): holliday junction DNA helicase RuvA [K03550]
ruvB (CDCE8392_1273): holliday junction DNA helicase RuvB [K03551; EC 5.6.2.4]
ruvC (CDCE8392_1275): holliday junction resolvase [K01159; EC 3.1.21.10]
recG (CDCE8392_1038): ATP-dependent DNA helicase [K03655; EC 5.6.2.4]
CDCE8392_2191: putative DNA-binding protein [K03655; EC 5.6.2.4]
CDCE8392_2201: hypothetical protein [K03655; EC 5.6.2.4]
CDCE8392_2202: hypothetical protein [K03655; EC 5.6.2.4]
dnaE (CDCE8392_1488): DNA polymerase III subunit alpha [K02337; EC 2.7.7.7]
dnaN (CDCE8392_0002): DNA polymerase III subunit beta [K02338; EC 2.7.7.7]
dnaX (CDCE8392_0215): DNA polymerase III subunits gamma and tau [K02343; EC 2.7.7.7]
CDCE8392_1665: threonine efflux protein [K02340; EC 2.7.7.7]
CDCE8392_0289: DNA polymerase III delta prime subunit [K02341; EC 2.7.7.7]
CDCE8392_0220: DNA polymerase III subunit epsilon [K02342; EC 2.7.7.7]
CDCE8392_0982: DNA polymerase III subunit epsilon [K02342; EC 2.7.7.7]
CDCE8392_1012: hypothetical protein [K02342; EC 2.7.7.7]
CDCE8392_1480: putative DNA polymerase III epsilon subunit [K02342; EC 2.7.7.7]
priA (CDCE8392_1227): primosome assembly protein [K04066; EC 5.6.2.4]
